# Naphthalene degradation - Escherichia coli UMNK88 (ETEC, porcine)
KEGG pathway eun00626
Organism: Escherichia coli UMNK88 (ETEC, porcine) (Prokaryotes > Bacteria > Enterobacteria > Escherichia)
Derived from the reference map by orthology, which does not show that the pathway is active here.
Class: Metabolism > Xenobiotics biodegradation and metabolism

Reactions:
* 1-Hydroxymethylnaphthalene => 1-Naphthaldehyde. 1-Hydroxymethylnaphthalene + NAD+ <=> 1-Naphthaldehyde + NADH + H+ (R06917, EC 1.1.1.1). Catalysed by S-(hydroxymethyl)glutathione dehydrogenase / alcohol dehydrogenase: UMNK88_407; acetaldehyde dehydrogenase / alcohol dehydrogenase: UMNK88_1560; alcohol dehydrogenase, propanol-preferring: UMNK88_1883; alcohol dehydrogenase: UMNK88_4375.
* (2-Naphthyl)methanol => 2-Naphthaldehyde. (2-Naphthyl)methanol + NAD+ <=> 2-Naphthaldehyde + NADH + H+ (R06927, EC 1.1.1.1). Catalysed by S-(hydroxymethyl)glutathione dehydrogenase / alcohol dehydrogenase: UMNK88_407; acetaldehyde dehydrogenase / alcohol dehydrogenase: UMNK88_1560; alcohol dehydrogenase, propanol-preferring: UMNK88_1883; alcohol dehydrogenase: UMNK88_4375.
